A KEGG organism pathway
Organism: Heliangelus exortis (tourmaline sunangel)
Projected from a reference pathway through KEGG orthologs, so not all of it need apply to this organism.
Only part of this genome's gene assignments is listed here.

Reaction sequence 1
1. Dimethylallyl diphosphate + Isopentenyl diphosphate <=> Geranyl diphosphate. Dimethylallyl diphosphate + Isopentenyl diphosphate <=> Diphosphate + Geranyl diphosphate (R01658, EC 2.5.1.1). Catalysed by geranylgeranyl diphosphate synthase, type III: GGPS1 (139793999).
2. Geranyl diphosphate + Isopentenyl diphosphate <=> trans,trans-Farnesyl diphosphate. Geranyl diphosphate + Isopentenyl diphosphate <=> Diphosphate + trans,trans-Farnesyl diphosphate (R02003, EC 2.5.1.10). Catalysed by geranylgeranyl diphosphate synthase, type III: GGPS1.
3. trans,trans-Farnesyl diphosphate + Isopentenyl diphosphate <=> Geranylgeranyl diphosphate. trans,trans-Farnesyl diphosphate + Isopentenyl diphosphate <=> Diphosphate + Geranylgeranyl diphosphate (R02061, EC 2.5.1.29). Catalysed by geranylgeranyl diphosphate synthase, type III: GGPS1.

Further reactions
  4,4-Dimethyl-5alpha-cholesta-8,14,24-trien-3beta-ol <=> 14-Demethyllanosterol. 14-Demethyllanosterol + NADP+ <=> 4,4-Dimethyl-5alpha-cholesta-8,14,24-trien-3beta-ol + NADPH + H+ (R05639, EC 1.3.1.70). Catalysed by Delta14-sterol reductase (lamin-B receptor): LBR (139794329).
  14-Demethyllanosterol <=> 4alpha-Methylzymosterol-4-carboxylate. 14-Demethyllanosterol + 6 Ferrocytochrome b5 + 3 Oxygen + 6 H+ <=> 4alpha-Methylzymosterol-4-carboxylate + 6 Ferricytochrome b5 + 4 H2O (R07509, EC 1.14.18.9). Catalysed by methylsterol monooxygenase: MSMO1 (139795885).
  4alpha-Methylzymosterol <=> 4alpha-Carboxy-5alpha-cholesta-8,24-dien-3beta-ol. 4alpha-Methylzymosterol + 6 Ferrocytochrome b5 + 3 Oxygen + 6 H+ <=> 4alpha-Carboxy-5alpha-cholesta-8,24-dien-3beta-ol + 6 Ferricytochrome b5 + 4 H2O (R12403, EC 1.14.18.9). Catalysed by methylsterol monooxygenase: MSMO1.
  OPC8-CoA <=> trans-2-Enoyl-OPC8-CoA. OPC8-CoA + FAD <=> trans-2-Enoyl-OPC8-CoA + FADH2 (R07888, EC 1.3.3.6). Catalysed by acyl-CoA oxidase: ACOX3 (139800433), ACOX1 (139805586).
  OPC6-CoA <=> trans-2-Enoyl-OPC6-CoA. OPC6-CoA + FAD <=> trans-2-Enoyl-OPC6-CoA + FADH2 (R07892, EC 1.3.3.6). Catalysed by acyl-CoA oxidase: ACOX3, ACOX1.
  OPC4-CoA <=> trans-2-Enoyl-OPC4-CoA. OPC4-CoA + FAD <=> trans-2-Enoyl-OPC4-CoA + FADH2 (R07896, EC 1.3.3.6). Catalysed by acyl-CoA oxidase: ACOX3, ACOX1.
  Acetyl-CoA <=> Acetoacetyl-CoA. 2 Acetyl-CoA <=> CoA + Acetoacetyl-CoA (R00238, EC 2.3.1.16). Catalysed by acetyl-CoA acyltransferase 2: LOC139789302 (139789302), LOC139789642 (139789642).
  (R)-Mevalonate <=> (R)-5-Phosphomevalonate. ATP + (R)-Mevalonate <=> ADP + (R)-5-Phosphomevalonate (R02245, EC 2.7.1.36). Catalysed by mevalonate kinase: MVK (139805231).
  L-Glutamate <=> L-Glutamyl-tRNA(Glu). tRNA(Glu) + L-Glutamate + ATP <=> L-Glutamyl-tRNA(Glu) + Diphosphate + AMP (R05578, EC 6.1.1.17). Catalysed by glutamyl-tRNA synthetase: EARS2 (139804077).
  Uroporphyrinogen III <=> Coproporphyrinogen III. Uroporphyrinogen III <=> Coproporphyrinogen III + 4 CO2 (R03197, EC 4.1.1.37). Catalysed by uroporphyrinogen decarboxylase: UROD (139799021).
  Glyoxylate + L-Glutamate <=> 2-Oxoglutarate + Glycine. Glycine + 2-Oxoglutarate <=> Glyoxylate + L-Glutamate (R00372, EC 2.6.1.44). Catalysed by alanine-glyoxylate transaminase / serine-glyoxylate transaminase / serine-pyruvate transaminase: AGXT (139799576).
  L-Serine + Glyoxylate <=> Hydroxypyruvate + Glycine (R00588, EC 2.6.1.45). Catalysed by alanine-glyoxylate transaminase / serine-glyoxylate transaminase / serine-pyruvate transaminase: AGXT.
  Hydroxypyruvate <=> D-Glycerate. D-Glycerate + NAD+ <=> Hydroxypyruvate + NADH + H+ (R01388, EC 1.1.1.81). Catalysed by glyoxylate/hydroxypyruvate reductase: GRHPR (139790249).
  Hydroxypyruvate <=> D-Glycerate. D-Glycerate + NADP+ <=> Hydroxypyruvate + NADPH + H+ (R01392, EC 1.1.1.79, 1.1.1.81). Catalysed by glyoxylate/hydroxypyruvate reductase: GRHPR.
  Glycine <=> Ammonia. Glycine + Tetrahydrofolate + NAD+ <=> 5,10-Methylenetetrahydrofolate + Ammonia + CO2 + NADH + H+ (R01221, EC 1.4.1.27). Catalysed by dihydrolipoyl dehydrogenase: DLD (139791554); glycine cleavage system T protein (aminomethyltransferase): AMT (139801407).
  L-Methionine <=> S-Adenosyl-L-methionine. Orthophosphate + Diphosphate + S-Adenosyl-L-methionine <=> ATP + L-Methionine + H2O (R00177, EC 2.5.1.6). Catalysed by S-adenosylmethionine synthetase: MAT2A (139788759), LOC139790122 (139790122), MAT1A (139798522), MAT2B (139803279).
  Citrate <=> cis-Aconitate. Citrate <=> cis-Aconitate + H2O (R01325, EC 4.2.1.3). Catalysed by aconitate hydratase: ACO1 (139790288), ACO2 (139790354).
  cis-Aconitate <=> Isocitrate. Isocitrate <=> cis-Aconitate + H2O (R01900, EC 4.2.1.3). Catalysed by aconitate hydratase: ACO1, ACO2.
  (S)-Malate <=> Oxaloacetate. (S)-Malate + NAD+ <=> Oxaloacetate + NADH + H+ (R00342, EC 1.1.1.37). Catalysed by malate dehydrogenase: MDH2 (139805899).
  L-Glutamine <=> Carbamoyl phosphate. 2 ATP + L-Glutamine + HCO3- + H2O <=> 2 ADP + Orthophosphate + L-Glutamate + Carbamoyl phosphate (R00575, EC 6.3.5.5). Catalysed by carbamoyl-phosphate synthase / aspartate carbamoyltransferase / dihydroorotase: CAD (139795423).
  L-Citrulline <=> N-(L-Arginino)succinate. ATP + L-Citrulline + L-Aspartate <=> AMP + Diphosphate + N-(L-Arginino)succinate (R01954, EC 6.3.4.5). Catalysed by argininosuccinate synthase: ASS1 (139806429).
  Acetyl-CoA <=> Malonyl-CoA. ATP + Acetyl-CoA + HCO3- <=> ADP + Orthophosphate + Malonyl-CoA (R00742, EC 6.4.1.2). Catalysed by acetyl-CoA carboxylase / biotin carboxylase 2: ACACB (139805330).
  Acetaldehyde <=> Acetate. Acetaldehyde + NAD+ + H2O <=> Acetate + NADH + H+ (R00710, EC 1.2.1.3). Catalysed by aldehyde dehydrogenase family 9 member A1: ALDH9A1 (139799393).
  Acetate <=> Acetyl-CoA. ATP + Acetate + CoA <=> AMP + Diphosphate + Acetyl-CoA (R00235, EC 6.2.1.1). Catalysed by acetyl-CoA synthetase: ACSS1 (139794415), LOC139797134 (139797134), ACSS2 (139803484).
  Propanoyl-CoA + Acetyl-CoA <=> 2-Methylacetoacetyl-CoA. Propanoyl-CoA + Acetyl-CoA <=> CoA + 2-Methylacetoacetyl-CoA (R00927, EC 2.3.1.16). Catalysed by acetyl-CoA acyltransferase 2: LOC139789302, LOC139789642.
  Pyruvate <=> Phosphoenolpyruvate. ATP + Pyruvate <=> ADP + Phosphoenolpyruvate (R00200, EC 2.7.1.40). Catalysed by pyruvate kinase: PKM (139801065).
  Pyruvate <=> Acetyl-CoA. Pyruvate + CoA + NAD+ <=> Acetyl-CoA + CO2 + NADH + H+ (R00209, EC 1.2.1.104). Catalysed by pyruvate dehydrogenase E1 component subunit beta: PDHB (139801645); dihydrolipoyl dehydrogenase: DLD.
  Dopamine <=> 3,4-Dihydroxyphenylacetaldehyde. Dopamine + H2O + Oxygen <=> 3,4-Dihydroxyphenylacetaldehyde + Ammonia + Hydrogen peroxide (R04300, EC 1.4.3.21). Catalysed by primary-amine oxidase: LOC139788614 (139788614), LOC139788615 (139788615).
  2-Oxoglutarate <=> Succinyl-CoA. 2-Oxoglutarate + CoA + NAD+ <=> Succinyl-CoA + CO2 + NADH + H+ (R08549, EC 1.2.1.105). Catalysed by dihydrolipoyl dehydrogenase: DLD.
  Uroporphyrinogen I <=> Coproporphyrinogen I. Uroporphyrinogen I <=> Coproporphyrinogen I + 4 CO2 (R04972, EC 4.1.1.37). Catalysed by uroporphyrinogen decarboxylase: UROD.
  L-Serine <=> Pyruvate. L-Serine <=> Pyruvate + Ammonia (R00220, EC 4.3.1.19). Catalysed by threonine dehydratase: LOC139798144 (139798144).
  L-Serine <=> O-Phospho-L-serine. O-Phospho-L-serine + H2O <=> L-Serine + Orthophosphate (R00582, EC 3.1.3.3). Catalysed by phosphoserine phosphatase: PSPH (139806226).
  L-Serine <=> L-Cysteine. L-Serine + Hydrogen sulfide <=> L-Cysteine + H2O (R00891, EC 4.2.1.22). Catalysed by cystathionine beta-synthase: LOC139799796 (139799796), LOC139799830 (139799830).
  L-Serine <=> L-Cystathionine. L-Serine + L-Homocysteine <=> L-Cystathionine + H2O (R01290, EC 4.2.1.22). Catalysed by cystathionine beta-synthase: LOC139799796, LOC139799830.
  L-Cystathionine <=> L-Homocysteine. L-Cystathionine + H2O <=> L-Homocysteine + Ammonia + Pyruvate (R01286, EC 4.4.1.13). Catalysed by kynurenine---oxoglutarate transaminase / cysteine-S-conjugate beta-lyase / glutamine---phenylpyruvate transaminase: KYAT3 (139799121), KYAT1 (139806322).
  L-Homocysteine <=> L-Methionine. Betaine + L-Homocysteine <=> N,N-Dimethylglycine + L-Methionine (R02821, EC 2.1.1.5). Catalysed by betaine-homocysteine S-methyltransferase: LOC139789603 (139789603).
  2-Phospho-D-glycerate <=> 3-Phospho-D-glycerate (R01518, EC 5.4.2.11). Catalysed by 2,3-bisphosphoglycerate-dependent phosphoglycerate mutase: PGAM1 (139798220); bisphosphoglycerate/phosphoglycerate mutase: BPGM (139791137).
  Ammonia <=> L-Glutamine. L-Glutamine + H2O <=> L-Glutamate + Ammonia (R00256, EC 6.3.5.5). Catalysed by carbamoyl-phosphate synthase / aspartate carbamoyltransferase / dihydroorotase: CAD.
  Links D-Glyceraldehyde and D-Glycerate. D-Glyceraldehyde + NAD+ + H2O <=> D-Glycerate + NADH + H+ (R01752, EC 1.2.1.3). Catalysed by aldehyde dehydrogenase family 9 member A1: ALDH9A1.
  Links Triacylglycerol and 1,2-Diacyl-sn-glycerol. Triacylglycerol + H2O <=> 1,2-Diacyl-sn-glycerol + Fatty acid (R02250, EC 3.1.1.3). Catalysed by patatin-like phospholipase domain-containing protein 2: PNPLA2 (139804375); endothelial lipase: LOC139789301 (139789301), LOC139789725 (139789725).
  1,2-Diacyl-sn-glycerol <=> Phosphatidate. Phosphatidate + H2O <=> 1,2-Diacyl-sn-glycerol + Orthophosphate (R02239, EC 3.1.3.4). Catalysed by phospholipid phosphatase: PLPP2 (139787984), PLPP1 (139790092), PLPP3 (139798886); phosphatidate phosphatase LPIN: LPIN2 (139793097), LPIN1 (139795222), LPIN3 (139803590).
  Phosphatidylethanolamine <=> Phosphatidate. Phosphatidylethanolamine + H2O <=> Ethanolamine + Phosphatidate (R02051, EC 3.1.4.4). Catalysed by phospholipase D3/4: PLD4 (139796889).
  Phosphatidylcholine <=> Phosphatidate. Phosphatidylcholine + H2O <=> Phosphatidate + Choline (R01310, EC 3.1.4.4). Catalysed by phospholipase D3/4: PLD4.
  Phosphatidate <=> 1-Acyl-sn-glycerol 3-phosphate. Phosphatidate + CoA <=> 1-Acyl-sn-glycerol 3-phosphate + Acyl-CoA (R02241, EC 2.3.1.51). Catalysed by lysocardiolipin and lysophospholipid acyltransferase: LCLAT1 (139794382); lysophosphatidic acid acyltransferase / lysophosphatidylinositol acyltransferase: AGPAT4 (139794629), AGPAT3 (139799683).
  Phosphatidylcholine <=> (9Z,12Z,15Z)-Octadecatrienoic acid. Phosphatidylcholine + H2O <=> 1-Acyl-sn-glycero-3-phosphocholine + (9Z,12Z,15Z)-Octadecatrienoic acid (R07859, EC 3.1.1.4). Catalysed by secretory phospholipase A2: PLA2G12A (139795725), PLA2G12B (139798385), LOC139803359 (139803359), PLA2G10 (139804071), PLA2G1B (139804975); phospholipase B1, membrane-associated: PLB1 (139794180); cytosolic phospholipase A2: PLA2G4F (139796514), LOC139796517 (139796517), LOC139796520 (139796520), LOC139796521 (139796521), LOC139796522 (139796522), LOC139796523 (139796523), LOC139796527 (139796527), LOC139796528 (139796528), LOC139796529 (139796529), PLA2G4A (139799272).
  Phosphatidylethanolamine <=> 1,2-Diacyl-sn-glycerol. Phosphatidylethanolamine + H2O <=> 1,2-Diacyl-sn-glycerol + Ethanolamine phosphate (R02052, EC 3.1.4.62). Catalysed by sphingomyelin synthase / ceramide phosphoethanolamine synthase / phosphatidylethanolamine phospholipase C: SGMS2 (139795708), SGMS1 (139798360); ceramide phosphoethanolamine synthase / phosphatidylethanolamine phospholipase C: SAMD8 (139798126).
  N-Methylputrescine <=> 1-Methylpyrrolinium. N-Methylputrescine + Oxygen + H+ <=> 1-Methylpyrrolinium + Hydrogen peroxide + Ammonia (R04027, EC 1.4.3.21). Catalysed by primary-amine oxidase: LOC139788614, LOC139788615.
  2-Polyprenyl-3-methyl-6-methoxy-1,4-benzoquinone <=> 2-Polyprenyl-3-methyl-5-hydroxy-6-methoxy-1,4-benzoquinone. 2-Polyprenyl-3-methyl-6-methoxy-1,4-benzoquinone + NADH + Oxygen <=> 2-Polyprenyl-3-methyl-5-hydroxy-6-methoxy-1,4-benzoquinone + NAD+ + H2O (R13408, EC 1.14.13.253). Catalysed by 3-demethoxyubiquinone 3-hydroxylase (NADH): COQ7 (139804357).
  D-Fructose 1,6-bisphosphate <=> Glycerone phosphate + D-Glyceraldehyde 3-phosphate (R01068, EC 4.1.2.13). Catalysed by fructose-bisphosphate aldolase, class I: ALDOB (139789920), ALDOC (139805868).
  D-Glyceraldehyde 3-phosphate <=> Glycerone phosphate (R01015, EC 5.3.1.1). Catalysed by triosephosphate isomerase (TIM): TPI1 (139805287).
  2-Oxoadipate <=> Glutaryl-CoA. 2-Oxoadipate + CoA + NAD+ <=> Glutaryl-CoA + CO2 + NADH + H+ (R01933, EC 1.2.1.-). Catalysed by dihydrolipoyl dehydrogenase: DLD.
  Cephalosporin C <=> (7R)-7-(5-Carboxy-5-oxopentanoyl)aminocephalosporinate. Cephalosporin C + H2O + Oxygen <=> (7R)-7-(5-Carboxy-5-oxopentanoyl)aminocephalosporinate + Ammonia + Hydrogen peroxide (R07400, EC 1.4.3.3). Catalysed by D-amino-acid oxidase: DAO (139805102).
  L-Arginine <=> L-Citrulline. 2 L-Arginine + 4 Oxygen + 3 NADPH + 3 H+ <=> 2 Nitric oxide + 2 L-Citrulline + 3 NADP+ + 4 H2O (R00557, EC 1.14.13.39). Catalysed by nitric-oxide synthase, brain: NOS1 (139805387); nitric-oxide synthase, inducible: NOS2 (139806128).
  L-Arginine <=> Agmatine. L-Arginine <=> Agmatine + CO2 (R00566, EC 4.1.1.19). Catalysed by arginine decarboxylase: AZIN2 (139807203).
  Propanoyl-CoA <=> (S)-Methylmalonyl-CoA. ATP + Propanoyl-CoA + HCO3- <=> ADP + Orthophosphate + (S)-Methylmalonyl-CoA (R01859, EC 6.4.1.3). Catalysed by propionyl-CoA carboxylase beta subunit: PCCB (139799706).
  Isocitrate <=> 2-Oxoglutarate. Isocitrate + NAD+ <=> 2-Oxoglutarate + CO2 + NADH + H+ (R00709, EC 1.1.1.41). Catalysed by isocitrate dehydrogenase (NAD+): IDH3B (139800284), IDH3A (139801016).
  (S)-Malate <=> Fumarate. (S)-Malate <=> Fumarate + H2O (R01082, EC 4.2.1.2). Catalysed by fumarate hydratase, class II: FH (139792897).
  D-Glucose 1-phosphate <=> alpha-D-Glucose 6-phosphate (R00959, EC 5.4.2.2). Catalysed by phosphoglucomutase: PGM1 (139798845).
  6-Phospho-D-gluconate <=> D-Ribulose 5-phosphate. 6-Phospho-D-gluconate + NADP+ <=> D-Ribulose 5-phosphate + CO2 + NADPH + H+ (R01528, EC 1.1.1.44). Catalysed by 6-phosphogluconate dehydrogenase: PGD (139806887).
  6-Phospho-D-gluconate <=> D-Ribulose 5-phosphate. 6-Phospho-D-gluconate + NAD+ <=> D-Ribulose 5-phosphate + CO2 + NADH + H+ (R10221, EC 1.1.1.343). Catalysed by 6-phosphogluconate dehydrogenase: PGD.
  D-Glucose 1-phosphate <=> D-Glucose 6-phosphate (R08639, EC 5.4.2.2). Catalysed by phosphoglucomutase: PGM1.
  D-Glucose 6-phosphate <=> D-Glucose. ATP + D-Glucose <=> ADP + D-Glucose 6-phosphate (R00299, EC 2.7.1.1). Catalysed by hexokinase: LOC139788831 (139788831), LOC139798420 (139798420), LOC139798421 (139798421), HK3 (139803088).
  D-Glucono-1,5-lactone <=> D-Gluconic acid. D-Glucono-1,5-lactone + H2O <=> D-Gluconic acid (R01519, EC 3.1.1.17). Catalysed by gluconolactonase: RGN (139797519), LOC139797532 (139797532).
  D-Gluconic acid <=> 6-Phospho-D-gluconate. ATP + D-Gluconic acid <=> ADP + 6-Phospho-D-gluconate (R01737, EC 2.7.1.12). Catalysed by gluconokinase: IDNK (139790359).
  D-Glucose 6-phosphate <=> D-Glucose. D-Glucose 6-phosphate + H2O <=> D-Glucose + Orthophosphate (R00303, EC 3.1.3.9). Catalysed by glucose-6-phosphatase: G6PC1 (139788610), G6PC2 (139797717).
  D-Glucose 6-phosphate <=> 1D-myo-Inositol 3-phosphate (R07324, EC 5.5.1.4). Catalysed by myo-inositol-1-phosphate synthase: ISYNA1 (139788169).
  1D-myo-Inositol 3-phosphate <=> myo-Inositol. 1D-myo-Inositol 3-phosphate + H2O <=> myo-Inositol + Orthophosphate (R01187, EC 3.1.3.25). Catalysed by myo-inositol-1(or 4)-monophosphatase: IMPA2 (139793054), IMPA1 (139793329).
  Succinate <=> Succinyl-CoA. GTP + Succinate + CoA <=> GDP + Orthophosphate + Succinyl-CoA (R00432, EC 6.2.1.4). Catalysed by succinyl-CoA synthetase alpha subunit: SUCLG1 (139800363); succinyl-CoA synthetase beta subunit: SUCLA2 (139794140), SUCLG2 (139801680).
  Succinate <=> Succinyl-CoA. ITP + Succinate + CoA <=> IDP + Orthophosphate + Succinyl-CoA (R00727, EC 6.2.1.4). Catalysed by succinyl-CoA synthetase alpha subunit: SUCLG1; succinyl-CoA synthetase beta subunit: SUCLA2, SUCLG2.
  L-Threonine <=> 2-Oxobutanoate. L-Threonine <=> 2-Oxobutanoate + Ammonia (R00996, EC 4.3.1.19). Catalysed by threonine dehydratase: LOC139798144.
  Cadaverine <=> 5-Aminopentanal. Cadaverine + H2O + Oxygen <=> 5-Aminopentanal + Ammonia + Hydrogen peroxide (R06740, EC 1.4.3.21). Catalysed by primary-amine oxidase: LOC139788614, LOC139788615.
  Xanthosine 5'-phosphate <=> Xanthine. Xanthosine 5'-phosphate + Diphosphate <=> Xanthine + 5-Phospho-alpha-D-ribose 1-diphosphate (R02142, EC 2.4.2.8). Catalysed by hypoxanthine phosphoribosyltransferase: LOC139801973 (139801973), HPRT1 (139802316).
  Xanthosine 5'-phosphate <=> Xanthosine. Xanthosine 5'-phosphate + H2O <=> Xanthosine + Orthophosphate (R02719, EC 3.1.3.5). Catalysed by 5'-nucleotidase: LOC139788916 (139788916), NT5C1B (139795237), NT5C2 (139798161), NT5M (139804306), LOC139804528 (139804528), NT5C (139805530), NT5C1A (139807188).
  L-Asparagine <=> L-Aspartate. L-Asparagine + H2O <=> L-Aspartate + Ammonia (R00485, EC 3.5.1.1). Catalysed by L-asparaginase / beta-aspartyl-peptidase: ASRGL1 (139795079).
  Ethanol <=> Acetaldehyde. Ethanol + NADP+ <=> Acetaldehyde + NADPH + H+ (R00746, EC 1.1.1.2). Catalysed by alcohol dehydrogenase (NADP+): AKR1A1 (139799006).
  Butanoyl-CoA <=> Crotonoyl-CoA. Butanoyl-CoA + FAD <=> FADH2 + Crotonoyl-CoA (R01175, EC 1.3.3.6, 1.3.8.7). Catalysed by acyl-CoA oxidase: ACOX3, ACOX1; acyl-CoA dehydrogenase: ACADM (139790988).
  alpha-D-Glucose <=> beta-D-Glucose (R01602, EC 5.1.3.3). Catalysed by aldose 1-epimerase: GALM (139794450).
  beta-D-Glucose <=> beta-D-Glucose 6-phosphate. ATP + beta-D-Glucose <=> ADP + beta-D-Glucose 6-phosphate (R01600, EC 2.7.1.1). Catalysed by hexokinase: LOC139788831, LOC139798420, LOC139798421, HK3.
  alpha-D-Glucose <=> alpha-D-Glucose 6-phosphate. ATP + alpha-D-Glucose <=> ADP + alpha-D-Glucose 6-phosphate (R01786, EC 2.7.1.1). Catalysed by hexokinase: LOC139788831, LOC139798420, LOC139798421, HK3.
  (S)-3-Hydroxybutanoyl-CoA <=> Acetoacetyl-CoA. (S)-3-Hydroxybutanoyl-CoA + NAD+ <=> Acetoacetyl-CoA + NADH + H+ (R01975, EC 1.1.1.35). Catalysed by enoyl-CoA hydratase / 3-hydroxyacyl-CoA dehydrogenase / 3,2-trans-enoyl-CoA isomerase: EHHADH (139799740).
  Long-chain acyl-CoA <=> Long-chain fatty acid. Long-chain acyl-CoA + H2O <=> Long-chain fatty acid + CoA (R09450, EC 3.1.2.2). Catalysed by acyl-coenzyme A thioesterase 7: ACOT7 (139806827).
  (S)-3-Hydroxybutanoyl-CoA <=> Crotonoyl-CoA. (S)-3-Hydroxybutanoyl-CoA <=> Crotonoyl-CoA + H2O (R03026, EC 4.2.1.17). Catalysed by enoyl-CoA hydratase / 3-hydroxyacyl-CoA dehydrogenase / 3,2-trans-enoyl-CoA isomerase: EHHADH; enoyl-CoA hydratase / long-chain 3-hydroxyacyl-CoA dehydrogenase: HADHA (139795386).
  (S)-2-Methylbutanoyl-CoA <=> 2-Methylbut-2-enoyl-CoA. (S)-2-Methylbutanoyl-CoA + Acceptor <=> 2-Methylbut-2-enoyl-CoA + Reduced acceptor (R03172, EC 1.3.8.7). Catalysed by acyl-CoA dehydrogenase: ACADM.
  5-Phosphoribosylamine <=> 5'-Phosphoribosylglycinamide. ATP + 5-Phosphoribosylamine + Glycine <=> ADP + Orthophosphate + 5'-Phosphoribosylglycinamide (R04144, EC 6.3.4.13). Catalysed by phosphoribosylamine--glycine ligase / phosphoribosylglycinamide formyltransferase / phosphoribosylformylglycinamidine cyclo-ligase: GART (139800661), LOC139800696 (139800696).
  5'-Phosphoribosylglycinamide <=> 5'-Phosphoribosyl-N-formylglycinamide. 10-Formyltetrahydrofolate + 5'-Phosphoribosylglycinamide <=> Tetrahydrofolate + 5'-Phosphoribosyl-N-formylglycinamide (R04325, EC 2.1.2.2). Catalysed by phosphoribosylamine--glycine ligase / phosphoribosylglycinamide formyltransferase / phosphoribosylformylglycinamidine cyclo-ligase: GART, LOC139800696.
  2-(Formamido)-N1-(5'-phosphoribosyl)acetamidine <=> Aminoimidazole ribotide. ATP + 2-(Formamido)-N1-(5'-phosphoribosyl)acetamidine <=> ADP + Orthophosphate + Aminoimidazole ribotide (R04208, EC 6.3.3.1). Catalysed by phosphoribosylamine--glycine ligase / phosphoribosylglycinamide formyltransferase / phosphoribosylformylglycinamidine cyclo-ligase: GART, LOC139800696.
  (2S,3S)-3-Hydroxy-2-methylbutanoyl-CoA <=> 2-Methylacetoacetyl-CoA. (2S,3S)-3-Hydroxy-2-methylbutanoyl-CoA + NAD+ <=> 2-Methylacetoacetyl-CoA + NADH + H+ (R04203, EC 1.1.1.35). Catalysed by enoyl-CoA hydratase / 3-hydroxyacyl-CoA dehydrogenase / 3,2-trans-enoyl-CoA isomerase: EHHADH.
  (2S,3S)-3-Hydroxy-2-methylbutanoyl-CoA <=> 2-Methylbut-2-enoyl-CoA. (2S,3S)-3-Hydroxy-2-methylbutanoyl-CoA <=> 2-Methylbut-2-enoyl-CoA + H2O (R04204, EC 4.2.1.17). Catalysed by enoyl-CoA hydratase / 3-hydroxyacyl-CoA dehydrogenase / 3,2-trans-enoyl-CoA isomerase: EHHADH; enoyl-CoA hydratase / long-chain 3-hydroxyacyl-CoA dehydrogenase: HADHA.
  1,7-Dimethylxanthine <=> 1,7-Dimethyluric acid. 1,7-Dimethylxanthine + Oxygen + H2O <=> 1,7-Dimethyluric acid + Hydrogen peroxide (R07977, EC 1.17.3.2). Catalysed by xanthine dehydrogenase/oxidase: XDH (139794386).
  UDP-glucose <=> D-Glucose 1-phosphate. UDP-glucose + H2O <=> UMP + D-Glucose 1-phosphate (R00287, EC 3.6.1.9). Catalysed by ectonucleotide pyrophosphatase/phosphodiesterase family member 1/3: ENPP1 (139794797), ENPP3 (139794798).
  D-Fructose <=> D-Fructose 6-phosphate. ATP + D-Fructose <=> ADP + D-Fructose 6-phosphate (R00760, EC 2.7.1.1). Catalysed by hexokinase: LOC139788831, LOC139798420, LOC139798421, HK3.
  Sucrose <=> D-Fructose. Sucrose + H2O <=> D-Fructose + D-Glucose (R00801, EC 3.2.1.20). Catalysed by neutral alpha-glucosidase C: GANC (139796512).
  (S)-3-Methyl-2-oxopentanoic acid + Enzyme N6-(lipoyl)lysine <=> [Dihydrolipoyllysine-residue (2-methylpropanoyl)transferase] S-(2-methylbutanoyl)dihydrolipoyllysine + CO2 (R04225, EC 1.2.4.4). Catalysed by 2-oxoisovalerate dehydrogenase E1 component subunit alpha: BCKDHA (139790845).
  Enzyme N6-(dihydrolipoyl)lysine + NAD+ <=> Enzyme N6-(lipoyl)lysine + NADH + H+ (R07618, EC 1.8.1.4). Catalysed by dihydrolipoyl dehydrogenase: DLD.

This pathway is Biosynthesis of secondary metabolites - Heliangelus exortis (tourmaline sunangel).
KEGG pathway hek01110
Class: Pathway map

Modules complete in this genome
  C10-C20 isoprenoid biosynthesis, non-plant eukaryotes (M00367)
  Heme biosynthesis, animals and fungi, glycine => heme (M00868)
